One subsystem of 168471.0 (lanl/friendlyNets), a genome-scale metabolic model of Laribacter hongkongensis: 11 reactions and 11 genes.
The model file names no subsystems; reactions are grouped by the subsystem or pathway that their identifiers have in BiGG, VMH, KEGG or MetaCyc, so a group may be only a fragment of its pathway.

1. (S)-malate:NAD+ oxidoreductase, EC 1.1.1.299, 1.1.1.37
   L-Malate + NAD ⇌ NADH + Oxaloacetate + H+  (cytosol)
   Genes: WP_012697891.1

2. acetyl-CoA:oxaloacetate C-acetyltransferase (thioester-hydrolysing), EC 2.3.3.1, 2.3.3.16, 2.3.3.3
   H2O + Acetyl-CoA + Oxaloacetate → CoA + H+ + Citrate  (cytosol)
   Genes: WP_012697885.1

3. citrate hydro-lyase (cis-aconitate-forming), EC 4.2.1.3, 4.2.1.4
   Citrate ⇌ H2O + cis-Aconitate  (cytosol)
   Genes: WP_088861073.1 or WP_088861072.1

4. isocitrate hydro-lyase (cis-aconitate-forming), EC 4.2.1.3
   Isocitrate ⇌ cis-Aconitate + H2O  (cytosol)
   Genes: WP_088861073.1 or WP_088861072.1

5. Succinate:CoA ligase (ADP-forming), EC 6.2.1.5
   ATP + CoA + Succinate → ADP + Phosphate + Succinyl-CoA  (cytosol)
   Genes: WP_088861238.1 and WP_012697880.1

6. succinyl-CoA:enzyme N6-(dihydrolipoyl)lysine S-succinyltransferase, EC 2.3.1.61
   Succinyl-CoA + Dihydrolipoamide ⇌ CoA + S-Succinyldihydrolipoamide  (cytosol)
   Genes: WP_012697883.1

7. 3-Carboxy-1-hydroxypropyl-ThPP:lipoamde, EC 1.2.4.2
   3-Carboxy-1-hydroxypropyl-ThPP + Lipoamide ⇌ S-Succinyldihydrolipoamide + TPP  (cytosol)
   Genes: WP_012697884.1

8. 2-Oxoglutarate:Thiamin diphosphate 2-oxidoreductase(decarboxylating, EC 1.2.4.2
   2-Oxoglutarate + TPP + H+ → CO2 + 3-Carboxy-1-hydroxypropyl-ThPP  (cytosol)
   Genes: WP_012697884.1

9. (S)-malate hydro-lyase (fumarate-forming), EC 4.2.1.2
   L-Malate ⇌ H2O + Fumarate  (cytosol)
   Genes: WP_027824526.1 or WP_088860027.1

10. Isocitrate:NADP+ oxidoreductase (decarboxylating), EC 1.1.1.42
   NADP + Isocitrate ⇌ NADPH + H+ + Oxalosuccinate  (cytosol)
   Genes: WP_088859972.1

11. oxalosuccinate carboxy-lyase (2-oxoglutarate-forming), EC 1.1.1.42, 4.1.1.-
   Oxalosuccinate + H+ → 2-Oxoglutarate + CO2  (cytosol)
   Genes: WP_088859972.1

Subsystem: Citrate cycle (TCA cycle)